lactose and galactose degradation I in an organism or community that the file does not name
Subsystem of ecoli_k12-draft (kshitijtandon/fisabio-gapseq-workshop), a genome-scale metabolic model of an organism or community that the file does not name. It holds 3 reactions and 9 genes.

1. ATP:D-tagatose-6-phosphate 1-phosphotransferase (rxn02314_c0), EC 2.7.1.11
   ATP + D-Tagatose 6-phosphate => H+ + ADP + D-Tagatose 1,6-biphosphate  (cytosol)
   Genes: NP_416237.3 or NP_416673.1 or NP_418351.1

2. D-tagatose 1,6-bisphosphate D-glyceraldehyde-3-phosphate-lyase (glycerone-phosphate-forming) (rxn00787_c0), EC 4.1.2.40
   D-Tagatose 1,6-biphosphate <=> Glycerone-phosphate + Glyceraldehyde3-phosphate  (cytosol)
   Genes: (NP_416598.1 or NP_417601.1) and (NP_416599.2 or NP_417606.1)

3. Lactose 6-phosphate 6-phosphogalactohydrolase (rxn02332_c0), EC 3.2.1.85
   H2O + Lactose-6-phosphate => beta-D-Glucose + 6-Phospho-D-galactose  (cytosol)
   Genes: NP_417196.1 or NP_417377.1